Path2Models BMID000000141788: Nicotinate and nicotinamide metabolism
Organism: Mycoplasma agalactiae
13 reactions and 8 genes.
The model assigns no subsystems; reactions are grouped by the KEGG pathway of their KEGG reaction, so a group may be only a fragment of its pathway. Arrows are two-way because the pipeline did not curate directions.

1. Nicotinate D-ribonucleoside:orthophosphate ribosyltransferase (MNXR3856_i), EC 2.4.2.1
   H(+) + nicotinate + alpha-D-ribose 1-phosphate(2-) <-> beta-D-ribosylnicotinate + phosphate  (intracellular)
   Genes: MAGa4420 or MAGa5590

2. Nicotinate D-ribonucleotide:diphosphate phosphoribosyltransferase (MNXR55749_i), EC 2.4.2.11
   H(+) + nicotinate + 5-phosphoribosyl diphosphate <-> diphosphate(3-) + nicotinate beta-D-ribonucleotide  (intracellular)
   Genes: MAGa6480

3. ATP:nicotinamide-nucleotide adenylyltransferase (MNXR3836_i), EC 2.7.7.1, 2.7.7.18
   H(+) + nicotinate beta-D-ribonucleotide + ATP <-> diphosphate(3-) + deamido-NAD(2-)  (intracellular)
   Genes: MAGa0800 or MetaCyc_GC0J_80_MONOMER

4. deamido-NAD+:ammonia ligase (AMP-forming) (MNXR3769_i), EC 6.3.1.5, 6.3.5.1
   H(+) + diphosphate(3-) + AMP + NAD(+) <-> NH4(+) + ATP + deamido-NAD(2-)  (intracellular)
   Genes: MAGa7560 or MetaCyc_GC0J_757_MONOMER

5. Deamido-NAD+:L-glutamine amido-ligase (AMP-forming) (MNXR33034_i), EC 6.3.1.5, 6.3.5.1
   H2O + ATP + deamido-NAD(2-) + L-glutamine zwitterion <-> H(+) + diphosphate(3-) + AMP + NAD(+) + L-glutamate  (intracellular)
   Genes: MAGa7560 or MetaCyc_GC0J_757_MONOMER

6. ATP:nicotinamide-nucleotide adenylyltransferase (MNXR3827_i), EC 2.7.7.1, 2.7.7.18
   H(+) + ATP + beta-nicotinamide D-ribonucleotide <-> diphosphate(3-) + NAD(+)  (intracellular)
   Genes: MAGa0800

7. NADP+ 2'-phosphohydrolase (MNXR3767_i), EC 3.1.3.-
   H2O + NADP(+) <-> NAD(+) + phosphate  (intracellular)

8. NAD+ phosphohydrolase (MNXR3745_i), EC 3.6.1.22, 3.6.1.9, 6.5.1.2
   H2O + NAD(+) <-> 2 H(+) + AMP + beta-nicotinamide D-ribonucleotide  (intracellular)
   Genes: MetaCyc_GC0J_657_MONOMER

9. Nicotinamide ribonucleotide phosphohydrolase (MNXR15016_i), EC 3.1.3.5
   H2O + beta-nicotinamide D-ribonucleotide <-> beta-nicotinamide D-riboside + phosphate  (intracellular)
   Genes: MetaCyc_GC0J_657_MONOMER

10. N-Ribosylnicotinamide:orthophosphate ribosyltransferase (MNXR4360_i), EC 2.4.2.1
   H(+) + nicotinamide + alpha-D-ribose 1-phosphate(2-) <-> beta-nicotinamide D-riboside + phosphate  (intracellular)
   Genes: MAGa4420 or MAGa5590

11. Nicotinate-nucleotide:pyrophosphate phosphoribosyltransferase (carboxylating) (MNXR55770_i), EC 2.4.2.19
   2 H(+) + 5-phosphoribosyl diphosphate + quinolinate(2-) <-> diphosphate(3-) + CO(2) + nicotinate beta-D-ribonucleotide  (intracellular)

12. L-aspartate:oxygen oxidoreductase (MNXR55085_i), EC 1.4.3.16
   H(+) + hydrogen peroxide + Iminoaspartate <-> dioxygen + L-aspartate(1-)  (intracellular)

13. glycerone phosphate:iminosuccinate alkyltransferase (cyclizing) (MNXR55871_i), EC 2.5.1.72
   Iminoaspartate + glycerone phosphate <-> 2 H2O + quinolinate(2-) + phosphate  (intracellular)